Aliivibrio_sp_A21_bc65_testmultiplegenomes (TheMEMOLab/SalmonMicrobialGenomeAtlas_SMGA), a genome-scale metabolic model of an organism or community that the file does not name: subsystems with one or two reactions
The model file names no subsystems; reactions are grouped by the subsystem or pathway that their identifiers have in BiGG, VMH, KEGG or MetaCyc, so a group may be only a fragment of its pathway.

1. diphosphate phosphohydrolase, EC 3.6.1.1
   H2O + Diphosphate → H+ + 2 Phosphate  (cytosol)
   Genes: Aliivibrio_sp._A21_bc65__testmultiplegenomes.RAST.CDS.2991
Subsystem: (aminomethyl)phosphonate degradation

1. Fe2 plus NAD plus oxidoreductase, EC 1.16.1.7
   H+ + NAD+ + 2 Fe2+ ⇌ NADH + 2 Iron (Fe3+)  (cytosol)
   Genes: unknown gene
Subsystem: iron reduction and absorption

1. pyruvate NAD plus 2 oxidoreductase CoA acetylating, EC 1.2.1.-, 1.2.1.M10, 1.2.4.1
   Pyruvate + NAD+ + CoA → CO2 + NADH + Acetyl-CoA  (cytosol)
   Genes: Aliivibrio_sp._A21_bc65__testmultiplegenomes.RAST.CDS.2507 or Aliivibrio_sp._A21_bc65__testmultiplegenomes.RAST.CDS.2627 or Aliivibrio_sp._A21_bc65__testmultiplegenomes.RAST.CDS.2629 or Aliivibrio_sp._A21_bc65__testmultiplegenomes.RAST.CDS.2628
Subsystem: pyruvate fermentation to acetate and lactate I

1. acetyl CoA phosphate acetyltransferase, EC 2.3.1.8
   Phosphate + Acetyl-CoA ⇌ CoA + Acetyl phosphate  (cytosol)
   Genes: Aliivibrio_sp._A21_bc65__testmultiplegenomes.RAST.CDS.1316
2. ATP acetate phosphotransferase, EC 2.7.2.1, 2.7.2.15
   ATP + Acetate ⇌ ADP + Acetyl phosphate  (cytosol)
   Genes: Aliivibrio_sp._A21_bc65__testmultiplegenomes.RAST.CDS.1315 or Aliivibrio_sp._A21_bc65__testmultiplegenomes.RAST.CDS.3433
Subsystem: Taurine and hypotaurine metabolism

1. superoxide superoxide oxidoreductase, EC 1.15.1.1
   O2 + Hydrogen peroxide → 2 H+ + 2 Superoxide anion  (cytosol)
   Genes: Aliivibrio_sp._A21_bc65__testmultiplegenomes.RAST.CDS.868 or Aliivibrio_sp._A21_bc65__testmultiplegenomes.RAST.CDS.1225
Subsystem: superoxide radicals degradation

1. UTP alpha D glucose 1 phosphate uridylyltransferase, EC 2.7.7.9
   UTP + D-Glucose 1-phosphate → Diphosphate + UDPglucose  (cytosol)
   Genes: Aliivibrio_sp._A21_bc65__testmultiplegenomes.RAST.CDS.1851
2. UDP glucose NAD plus 6 oxidoreductase, EC 1.1.1.22
   H2O + 2 NAD+ + UDPglucose ⇌ 3 H+ + 2 NADH + UDP-D-glucuronate  (cytosol)
   Genes: Aliivibrio_sp._A21_bc65__testmultiplegenomes.RAST.CDS.2043 or Aliivibrio_sp._A21_bc65__testmultiplegenomes.RAST.CDS.2001
Subsystem: Pentose and glucuronate interconversions

1. alanine racemase, EC 5.1.1.1
   L-Alanine ⇌ D-Alanine  (cytosol)
   Genes: Aliivibrio_sp._A21_bc65__testmultiplegenomes.RAST.CDS.1898 or Aliivibrio_sp._A21_bc65__testmultiplegenomes.RAST.CDS.507
2. D alanine D alanine ligase ADP forming, EC 6.3.2.4
   ATP + 2 D-Alanine → H+ + ADP + Phosphate + D-Alanyl-D-alanine  (cytosol)
   Genes: Aliivibrio_sp._A21_bc65__testmultiplegenomes.RAST.CDS.3102
Subsystem: D-Alanine metabolism

1. Succinate acceptor oxidoreductase, EC 1.3.99.1
   H+ + FAD + Succinate → Fumarate + FADH2  (cytosol)
   Genes: Aliivibrio_sp._A21_bc65__testmultiplegenomes.RAST.CDS.1334 or Aliivibrio_sp._A21_bc65__testmultiplegenomes.RAST.CDS.1335 or Aliivibrio_sp._A21_bc65__testmultiplegenomes.RAST.CDS.2471 or Aliivibrio_sp._A21_bc65__testmultiplegenomes.RAST.CDS.2470
2. propanoyl CoA NADP plus 2 oxidoreductase, EC 1.3.1.-, 1.3.1.84
   NADPH + Propenoyl-CoA ⇌ NADP+ + Propanoyl-CoA  (cytosol)
   Genes: Aliivibrio_sp._A21_bc65__testmultiplegenomes.RAST.CDS.2228
Subsystem: Carbon fixation pathways in prokaryotes

1. 2 Aminoethylphosphonate pyruvate aminotransferase, EC 2.6.1.37
   Pyruvate + 2 Aminoethyl phosphonate ⇌ L-Alanine + ppaca  (cytosol)
   Genes: Aliivibrio_sp._A21_bc65__testmultiplegenomes.RAST.CDS.3471
2. 2 Phosphonoacetaldehyde phosphonohydrolase, EC 3.11.1.1
   H2O + ppaca → H+ + Phosphate + Acetaldehyde  (cytosol)
   Genes: Aliivibrio_sp._A21_bc65__testmultiplegenomes.RAST.CDS.3473
Subsystem: Phosphonate and phosphinate metabolism

1. D glucose 6 phosphate NADP plus 1 oxidoreductase, EC 1.1.1.363, 1.1.1.49
   NADP+ + D-Glucose 6-phosphate → H+ + NADPH + 6-phospho-D-glucono-1,5-lactone  (cytosol)
   Genes: Aliivibrio_sp._A21_bc65__testmultiplegenomes.RAST.CDS.3043
Subsystem: pentose phosphate pathway (oxidative branch) I

1. 3 aminopropanal NAD plus oxidoreductase, EC 1.2.1.-, 1.2.1.19, 1.2.1.3
   2 H+ + NADH + Beta-Alanine ⇌ H2O + NAD+ + Beta-Aminopropion aldehyde  (cytosol)
   Genes: Aliivibrio_sp._A21_bc65__testmultiplegenomes.RAST.CDS.322
2. Pantoate beta alanine ligase AMP forming, EC 6.3.2.1
   ATP + Beta-Alanine + pant_R → 2 H+ + Diphosphate + AMP + pnto_R  (cytosol)
   Genes: Aliivibrio_sp._A21_bc65__testmultiplegenomes.RAST.CDS.2637
Subsystem: beta-Alanine metabolism

1. Phosphoenolpyruvate glycerone phosphotransferase, EC 2.7.1.121
   Phosphoenolpyruvate + Dihydroxyacetone ⇌ Pyruvate + Dihydroxyacetone phosphate  (cytosol)
   Genes: Aliivibrio_sp._A21_bc65__testmultiplegenomes.RAST.CDS.36
Subsystem: glycerol degradation V

1. 1D myo Inositol 1 phosphate phosphohydrolase, EC 3.1.3.25
   H2O + 1D-myo-Inositol 1-phosphate → Phosphate + Myo-Inositol  (cytosol)
   Genes: Aliivibrio_sp._A21_bc65__testmultiplegenomes.RAST.CDS.1556
2. 1D myo Inositol 4 phosphate phosphohydrolase, EC 3.1.3.25
   H2O + 1D-myo-Inositol 4-phosphate → Phosphate + Myo-Inositol  (cytosol)
   Genes: Aliivibrio_sp._A21_bc65__testmultiplegenomes.RAST.CDS.1556
Subsystem: Inositol phosphate metabolism

1. Acetoacetate CoA ligase AMP forming, EC 6.2.1.16
   ATP + CoA + Acetoacetate → H+ + Diphosphate + AMP + Acetoacetyl-CoA  (cytosol)
   Genes: Aliivibrio_sp._A21_bc65__testmultiplegenomes.RAST.CDS.1638 or Aliivibrio_sp._A21_bc65__testmultiplegenomes.RAST.CDS.293 or Aliivibrio_sp._A21_bc65__testmultiplegenomes.RAST.CDS.2545 or Aliivibrio_sp._A21_bc65__testmultiplegenomes.RAST.CDS.2552
Subsystem: Butanoate metabolism

1. D arabinose 5 phosphate aldose ketose isomerase, EC 5.3.1.13
   D-Arabinose 5-phosphate ⇌ D-Ribulose 5-phosphate  (cytosol)
   Genes: Aliivibrio_sp._A21_bc65__testmultiplegenomes.RAST.CDS.1800
Subsystem: superpathway of (Kdo)2-lipid A biosynthesis

1. ATP Sedoheptulose 7 phosphate 1 phosphotransferase, EC 2.7.1.11
   ATP + Sedoheptulose 7-phosphate → H+ + ADP + Sedoheptulose 1,7-bisphosphate  (cytosol)
   Genes: Aliivibrio_sp._A21_bc65__testmultiplegenomes.RAST.CDS.2466
Subsystem: sedoheptulose bisphosphate bypass

1. L Aspartate 4 semialdehyde hydro lyase adding pyruvate and cyclizing, EC 4.2.1.52
   Pyruvate + L-Aspartate 4-semialdehyde → 2 H2O + H+ + 2,3-Dihydrodipicolinate  (cytosol)
   Genes: Aliivibrio_sp._A21_bc65__testmultiplegenomes.RAST.CDS.13
Subsystem: L-lysine biosynthesis I

1. 4 Nitrophenyl phosphate phosphohydrolase, EC 3.1.3.1, 3.1.3.2, 3.1.3.41
   H2O + 4-nitrophenyl phosphate(2-) → Phosphate + 4-Nitrophenol  (cytosol)
   Genes: Aliivibrio_sp._A21_bc65__testmultiplegenomes.RAST.CDS.648 or Aliivibrio_sp._A21_bc65__testmultiplegenomes.RAST.CDS.1054
Subsystem: Aminobenzoate degradation

1. Isochorismate pyruvate hydrolase, EC 3.3.2.1
   H2O + Isochorismate → Pyruvate + 2,3-Dihydro-2,3-dihydroxybenzoate  (cytosol)
   Genes: Aliivibrio_sp._A21_bc65__testmultiplegenomes.RAST.CDS.3878
Subsystem: Biosynthesis of siderophore group nonribosomal peptides

1. 5 Glutamyl peptide amino acid 5 glutamyltransferase, EC 2.3.2.2
   L-Glutamate + L-3-Cyanoalanine ⇌ H2O + Gamma-Glutamyl-beta-cyanoalanine  (cytosol)
   Genes: Aliivibrio_sp._A21_bc65__testmultiplegenomes.RAST.CDS.3700
Subsystem: Cyanoamino acid metabolism

1. R04293
   2 Amino 3 carboxymuconate semialdehyde → H2O + Quinolinate  (cytosol)
   Genes: unknown gene
Subsystem: Tryptophan metabolism

1. 5 Carboxymethyl 2 hydroxymuconate delta2 delta4 2 oxo delta3 isomerase, EC 5.3.3.10
   5cm2hmu ⇌ 5c2o3ed  (cytosol)
   Genes: Aliivibrio_sp._A21_bc65__testmultiplegenomes.RAST.CDS.1987
Subsystem: Tyrosine metabolism

1. Farnesyl diphosphate Isopentenyl diphosphate farnesyl cistransferase, EC 2.5.1.-
   Isopentenyl diphosphate + Farnesyl diphosphate → H+ + Diphosphate + Trans,trans,cis-Geranylgeranyl diphosphate  (cytosol)
   Genes: Aliivibrio_sp._A21_bc65__testmultiplegenomes.RAST.CDS.2845
Subsystem: rubber biosynthesis

1. glycinamide ribonucleotide transformylase, EC 2.1.2.-
   ATP + Formate + N1-(5-Phospho-D-ribosyl)glycinamide → H+ + ADP + Phosphate + N2-Formyl-N1-(5-phospho-D-ribosyl)glycinamide  (cytosol)
   Genes: Aliivibrio_sp._A21_bc65__testmultiplegenomes.RAST.CDS.574
Subsystem: superpathway of purine nucleotides de novo biosynthesis II

1. S hydroxymethylglutathione NADP plus oxidoreductase, EC 1.1.1.284
   NADP+ + Hydroxymethylglutathione ⇌ H+ + NADPH + S-Formylglutathione  (cytosol)
   Genes: Aliivibrio_sp._A21_bc65__testmultiplegenomes.RAST.CDS.1521 or Aliivibrio_sp._A21_bc65__testmultiplegenomes.RAST.CDS.1524
Subsystem: formaldehyde oxidation II (glutathione-dependent)

1. S adenosyl L methionine uroporphyrinogen III C methyltransferase, EC 2.1.1.107
   S-Adenosyl-L-methionine + Uroporphyrinogen III ⇌ H+ + S-Adenosyl-L-homocysteine + pre1  (cytosol)
   Genes: Aliivibrio_sp._A21_bc65__testmultiplegenomes.RAST.CDS.1380
2. S adenosyl L methionine precorrin 1 C methyltransferase, EC 2.1.1.107
   S-Adenosyl-L-methionine + pre1 ⇌ S-Adenosyl-L-homocysteine + Dihydrosirohydrochlorin  (cytosol)
   Genes: Aliivibrio_sp._A21_bc65__testmultiplegenomes.RAST.CDS.1380
Subsystem: adenosylcobalamin biosynthesis II (aerobic)

1. geranylgeranyl diphosphate isopentenyl diphosphate transtransferase, EC 2.5.1.81
   Isopentenyl diphosphate + Geranylgeranyl diphosphate → H+ + Diphosphate + All trans Pentaprenyl diphosphate  (cytosol)
   Genes: Aliivibrio_sp._A21_bc65__testmultiplegenomes.RAST.CDS.1920
Subsystem: ophiobolin F biosynthesis

1. RXN0 1683cemaizeexpGLYCEROL
   Glycerol [cytosol] ⇌ Glycerol [extracellular space]
   Genes: Aliivibrio_sp._A21_bc65__testmultiplegenomes.RAST.CDS.4042
Subsystem: glycerol degradation I

1. acyl coenzyme A ligase, EC 6.2.1.3
   ATP + CoA + Tetradecanoate (n-C14:0) → H+ + Diphosphate + AMP + Tetradecanoyl-CoA (n-C14:0CoA)  (cytosol)
   Genes: Aliivibrio_sp._A21_bc65__testmultiplegenomes.RAST.CDS.2552 or Aliivibrio_sp._A21_bc65__testmultiplegenomes.RAST.CDS.2545 or Aliivibrio_sp._A21_bc65__testmultiplegenomes.RAST.CDS.1638 or Aliivibrio_sp._A21_bc65__testmultiplegenomes.RAST.CDS.293
2. acyl coenzyme A ligase, EC 6.2.1.3
   ATP + CoA + Octadecanoate (n-C18:0) → H+ + Diphosphate + AMP + Stearoyl-CoA (n-C18:0CoA)  (cytosol)
   Genes: Aliivibrio_sp._A21_bc65__testmultiplegenomes.RAST.CDS.1638 or Aliivibrio_sp._A21_bc65__testmultiplegenomes.RAST.CDS.293 or Aliivibrio_sp._A21_bc65__testmultiplegenomes.RAST.CDS.2552 or Aliivibrio_sp._A21_bc65__testmultiplegenomes.RAST.CDS.2545
Subsystem: long-chain fatty acid activation

1. S ribosylhomocysteine lyase, EC 4.4.1.21
   S-Ribosyl-L-homocysteine → 4,5-dihydroxy-2,3-pentanedione + L-Homocysteine  (cytosol)
   Genes: Aliivibrio_sp._A21_bc65__testmultiplegenomes.RAST.CDS.1624
Subsystem: S-adenosyl-L-methionine cycle I

1. ATP lipoate adenylyltransferase, EC 2.7.7.63
   ATP + Lipoate → Diphosphate + Lipoyl-AMP(1-)  (cytosol)
   Genes: Aliivibrio_sp._A21_bc65__testmultiplegenomes.RAST.CDS.434
2. ATP lipoate adenylyltransferase, EC 2.7.7.63
   ATP + Lipoate → Diphosphate + Lipoyl-AMP(1-)  (cytosol)
   Genes: Aliivibrio_sp._A21_bc65__testmultiplegenomes.RAST.CDS.434
Subsystem: Lipoic acid metabolism

1. acyl acyl carrier protein synthetase n C10 0, EC 6.2.1.20
   ATP + ACP + Decanoate (n-C10:0) → H+ + Diphosphate + AMP + Decanoyl-ACP (n-C10:0ACP)  (cytosol)
   Genes: Aliivibrio_sp._A21_bc65__testmultiplegenomes.RAST.CDS.334 or (Aliivibrio_sp._A21_bc65__testmultiplegenomes.RAST.CDS.1306 or Aliivibrio_sp._A21_bc65__testmultiplegenomes.RAST.CDS.251 or Aliivibrio_sp._A21_bc65__testmultiplegenomes.RAST.CDS.1305 or Aliivibrio_sp._A21_bc65__testmultiplegenomes.RAST.CDS.283)
Subsystem: 9-decynoate biosynthesis

1. F1 ATPase, EC 3.6.3.14, 7.1.2.2
   ADP [cytosol] + Phosphate [cytosol] + 4 H+ [extracellular space] ⇌ ATP [cytosol] + H2O [cytosol] + 3 H+ [cytosol]
   Genes: Aliivibrio_sp._A21_bc65__testmultiplegenomes.RAST.CDS.2258 or Aliivibrio_sp._A21_bc65__testmultiplegenomes.RAST.CDS.2257 or (Aliivibrio_sp._A21_bc65__testmultiplegenomes.RAST.CDS.2259 and Aliivibrio_sp._A21_bc65__testmultiplegenomes.RAST.CDS.2262 and Aliivibrio_sp._A21_bc65__testmultiplegenomes.RAST.CDS.2255 and Aliivibrio_sp._A21_bc65__testmultiplegenomes.RAST.CDS.2261 and Aliivibrio_sp._A21_bc65__testmultiplegenomes.RAST.CDS.2260 and Aliivibrio_sp._A21_bc65__testmultiplegenomes.RAST.CDS.2263) or Aliivibrio_sp._A21_bc65__testmultiplegenomes.RAST.CDS.2256
Subsystem: ATP biosynthesis

1. S dihydroorotate quinone oxidoreductase, EC 1.3.3.1, 1.3.5.2
   dhor_S + Ubiquinone-8 → Orotate + Ubiquinol-8  (cytosol)
   Genes: Aliivibrio_sp._A21_bc65__testmultiplegenomes.RAST.CDS.797
Subsystem: superpathway of histidine, purine, and pyrimidine biosynthesis

1. lauroyl CoA hydrolase, EC 3.1.2.2
   H2O + Dodecanoyl-CoA (n-C12:0CoA) → H+ + CoA + Dodecanoate (n-C12:0)  (cytosol)
   Genes: Aliivibrio_sp._A21_bc65__testmultiplegenomes.RAST.CDS.476
Subsystem: sporopollenin precursors biosynthesis

1. Stearoyl CoA hydrolase, EC 3.1.2.2
   H2O + Stearoyl-CoA (n-C18:0CoA) → H+ + CoA + Octadecanoate (n-C18:0)  (cytosol)
   Genes: Aliivibrio_sp._A21_bc65__testmultiplegenomes.RAST.CDS.476
Subsystem: Biosynthesis of unsaturated fatty acids

1. sn glycerol 3 phosphate ubiquinone 8 oxidoreductase, EC 1.1.5.3, 1.1.99.5
   Glycerol 3-phosphate + Ubiquinone-8 → Dihydroxyacetone phosphate + Ubiquinol-8  (cytosol)
   Genes: Aliivibrio_sp._A21_bc65__testmultiplegenomes.RAST.CDS.4045 or Aliivibrio_sp._A21_bc65__testmultiplegenomes.RAST.CDS.4048 or (Aliivibrio_sp._A21_bc65__testmultiplegenomes.RAST.CDS.4049 and Aliivibrio_sp._A21_bc65__testmultiplegenomes.RAST.CDS.4050)
2. anaerobic glycerol 3 phosphate dehydrogenase, EC 1.1.5.3, 1.1.99.5
   Glycerol 3-phosphate + 2-Demethylmenaquinone 8 → Dihydroxyacetone phosphate + 2-Demethylmenaquinol 8  (cytosol)
   Genes: Aliivibrio_sp._A21_bc65__testmultiplegenomes.RAST.CDS.4045 or (Aliivibrio_sp._A21_bc65__testmultiplegenomes.RAST.CDS.4050 and Aliivibrio_sp._A21_bc65__testmultiplegenomes.RAST.CDS.4049)
Subsystem: glycerol-3-phosphate to cytochrome bo oxidase electron transfer

1. RXN0 5118c, EC 2.4.-.-
   3 H+ + ADP-L-glycero-D-manno-heptose + KDO(2)-lipid (A) ⇌ ADP + Heptosyl-kdo2-lipidA  (cytosol)
   Genes: Aliivibrio_sp._A21_bc65__testmultiplegenomes.RAST.CDS.2098
2. RXN0 5061c, EC 2.-.-.-
   ADP-L-glycero-D-manno-heptose + Heptosyl-kdo2-lipidA ⇌ ADP + Heptosyl-heptosyl-kdo2-lipidA  (cytosol)
   Genes: Aliivibrio_sp._A21_bc65__testmultiplegenomes.RAST.CDS.2089
Subsystem: Lipid A-core biosynthesis (E. coli K-12)

1. DLACTDEHYDROGFAD RXNcmetaexpCPD 9956, EC 1.1.-.-, 1.1.2.4, 1.1.5.-
   D-Lactate + Ubiquinone-8 → Pyruvate + Ubiquinol-8  (cytosol)
   Genes: Aliivibrio_sp._A21_bc65__testmultiplegenomes.RAST.CDS.1098
Subsystem: superpathway of methylglyoxal degradation

1. dihydronicotinamide adenine dinucleotide coenzyme Q reductase, EC 1.6.5.2, 1.6.5.3, 1.6.5.9
   H+ + NADH + Ubiquinone-8 → NAD+ + Ubiquinol-8  (cytosol)
   Genes: (Aliivibrio_sp._A21_bc65__testmultiplegenomes.RAST.CDS.995 or Aliivibrio_sp._A21_bc65__testmultiplegenomes.RAST.CDS.2445) or Aliivibrio_sp._A21_bc65__testmultiplegenomes.RAST.CDS.1157 or Aliivibrio_sp._A21_bc65__testmultiplegenomes.RAST.CDS.3757
2. fumarate reductase complex ie FRD involved in anaerobic respiration repressed in aerobic respiration, EC 1.3.5.1, 1.3.99.1
   Succinate + Ubiquinone-8 → Fumarate + Ubiquinol-8  (cytosol)
   Genes: Aliivibrio_sp._A21_bc65__testmultiplegenomes.RAST.CDS.2473 or (Aliivibrio_sp._A21_bc65__testmultiplegenomes.RAST.CDS.1334 and Aliivibrio_sp._A21_bc65__testmultiplegenomes.RAST.CDS.1335 and Aliivibrio_sp._A21_bc65__testmultiplegenomes.RAST.CDS.2470 and Aliivibrio_sp._A21_bc65__testmultiplegenomes.RAST.CDS.2471) or Aliivibrio_sp._A21_bc65__testmultiplegenomes.RAST.CDS.1332 or Aliivibrio_sp._A21_bc65__testmultiplegenomes.RAST.CDS.1333 or Aliivibrio_sp._A21_bc65__testmultiplegenomes.RAST.CDS.2472
Subsystem: aerobic respiration I (cytochrome c)

1. SPERMACTRAN RXNc, EC 2.3.1.57
   Acetyl-CoA + Spermidine → H+ + CoA + N1-Acetylspermidine  (cytosol)
   Genes: Aliivibrio_sp._A21_bc65__testmultiplegenomes.RAST.CDS.2946
Subsystem: spermine and spermidine degradation I

1. tungstate transport via ABC system periplasm, EC 7.3.2.g
   ATP [cytosol] + H2O [cytosol] + Tungstate [extracellular space] → H+ [cytosol] + ADP [cytosol] + Phosphate [cytosol] + Tungstate [cytosol]
   Genes: Aliivibrio_sp._A21_bc65__testmultiplegenomes.RAST.CDS.667 or Aliivibrio_sp._A21_bc65__testmultiplegenomes.RAST.CDS.668 or Aliivibrio_sp._A21_bc65__testmultiplegenomes.RAST.CDS.669
Subsystem: bis(tungstenpterin) cofactor biosynthesis

1. acyl CoA sn glycerol 3 phosphate 1 O acyltransferase, EC 2.3.1.15
   Glycerol 3-phosphate + Stearoyl-CoA (n-C18:0CoA) → CoA + 1-octadecanoyl-sn-glycerol 3-phosphate  (cytosol)
   Genes: Aliivibrio_sp._A21_bc65__testmultiplegenomes.RAST.CDS.2374
Subsystem: superpathway of phospholipid biosynthesis I (bacteria)

1. RXN 3341c, EC 1.1.1.343, 1.1.1.44
   NAD+ + 6-Phospho-D-gluconate → CO2 + NADH + D-Ribulose 5-phosphate  (cytosol)
   Genes: Aliivibrio_sp._A21_bc65__testmultiplegenomes.RAST.CDS.3045
Subsystem: heterolactic fermentation

1. S methyl 5 thioadenosine amidohydrolase, EC 3.5.4.31
   H2O + H+ + 5-Methylthioadenosine → Ammonium + 5'-Deoxy-5'-methylthioinosine  (cytosol)
   Genes: Aliivibrio_sp._A21_bc65__testmultiplegenomes.RAST.CDS.820 or Aliivibrio_sp._A21_bc65__testmultiplegenomes.RAST.CDS.983
Subsystem: S-methyl-5'-thioadenosine degradation III

1. 4 amino 5 aminomethyl 2 methylpyrimidine aminohydrolase, EC 3.5.99.2
   H2O + H+ + (4-amino-2-methylpyrimidin-5-yl)methanaminium ⇌ Ammonium + 4-Amino-5-hydroxymethyl-2-methylpyrimidine  (cytosol)
   Genes: Aliivibrio_sp._A21_bc65__testmultiplegenomes.RAST.CDS.4170
Subsystem: base-degraded thiamine salvage

1. thiamin phosphate synthase, EC 2.5.1.3
   2 H+ + 2-Methyl-4-amino-5-hydroxymethylpyrimidine diphosphate + 2-[(2R,5Z)-2-Carboxy-4-methylthiazol-5(2H)-ylidene]ethyl phosphate → Diphosphate + CO2 + Thiamin monophosphate  (cytosol)
   Genes: Aliivibrio_sp._A21_bc65__testmultiplegenomes.RAST.CDS.2217 or Aliivibrio_sp._A21_bc65__testmultiplegenomes.RAST.CDS.4172
Subsystem: thiamine diphosphate biosynthesis I (E. coli)

1. octanoyl GcvH transferase, EC 2.3.1.181
   Octanoyl-ACP (n-C8:0ACP) + Gcv-H ⇌ H+ + ACP + N(6)-octanoyl-L-lysine residue  (cytosol)
   Genes: Aliivibrio_sp._A21_bc65__testmultiplegenomes.RAST.CDS.1410
Subsystem: lipoate biosynthesis and incorporation III (Bacillus)

1. RXN 8243c
   Hydrogen peroxide + 6-Amino-2-oxohexanoate → H2O + CO2 + 5-Aminopentanoate  (cytosol)
   Genes: unknown gene
Subsystem: L-lysine degradation VII

1. ATP ThiS adenylyltransferase, EC 2.7.7.73, 2.7.7.M15
   Diphosphate + Adenylated-ThiS-Proteins → ATP + C-terminal Gly-Gly residue  (cytosol)
   Genes: Aliivibrio_sp._A21_bc65__testmultiplegenomes.RAST.CDS.2216
2. thiazole synthase, EC 2.8.1.10
   2 H2O + H+ + 2-[(2R,5Z)-2-Carboxy-4-methylthiazol-5(2H)-ylidene]ethyl phosphate + C-terminal Gly-Gly residue → 1-deoxy-D-xylulose 5-phosphate + imogly + C-terminal Gly-NH-CH(2)-C(O)SH residue  (cytosol)
   Genes: Aliivibrio_sp._A21_bc65__testmultiplegenomes.RAST.CDS.2214
Subsystem: thiazole biosynthesis II (aerobic bacteria)

1. MobA, EC 2.7.7.77
   GTP + Mo-molybdopterin ⇌ Diphosphate + MGD  (cytosol)
   Genes: Aliivibrio_sp._A21_bc65__testmultiplegenomes.RAST.CDS.666
Subsystem: guanylyl molybdenum cofactor biosynthesis

1. maltodextrin phosphorylase, EC 2.4.1.1
   Phosphate + Maltotetraose → D-Glucose 1-phosphate + Maltotriose  (cytosol)
   Genes: Aliivibrio_sp._A21_bc65__testmultiplegenomes.RAST.CDS.3450
Subsystem: glycogen degradation I

1. L lysine 8 amino 7 oxononanoate aminotransferase, EC 2.6.1.105
   L-Lysine + 8-Amino-7-oxononanoate ⇌ 7,8-Diaminononanoate + L 2 Aminoadipate 6 semialdehyde  (cytosol)
   Genes: Aliivibrio_sp._A21_bc65__testmultiplegenomes.RAST.CDS.3394
Subsystem: biotin biosynthesis II

1. R_rxn41683
   H+ + M02488 + Mo-molybdopterin ⇌ H2O + bis(molybdenum cofactor)  (cytosol)
   Genes: Aliivibrio_sp._A21_bc65__testmultiplegenomes.RAST.CDS.666
2. R_rxn44539, EC 2.7.7.77
   2 GTP + bis(molybdenum cofactor) ⇌ 2 Diphosphate + bis(guanylyl molybdopterin) cofactor  (cytosol)
   Genes: Aliivibrio_sp._A21_bc65__testmultiplegenomes.RAST.CDS.666
Subsystem: bis(guanylyl molybdenum cofactor) biosynthesis

1. R_rxn42682, EC 1.14.13.195
   O2 + NADPH + Ornithine ⇌ H2O + NADP+ + (2S)-2-azaniumyl-5-(hydroxyamino)pentanoate  (cytosol)
   Genes: Aliivibrio_sp._A21_bc65__testmultiplegenomes.RAST.CDS.3617
Subsystem: pyoverdine I biosynthesis

1. R_rxn42709, EC 4.1.99.19
   NADPH + S-Adenosyl-L-methionine + L-Tyrosine ⇌ NADP+ + L-Methionine + 5'-Deoxyadenosine + imogly + P-Cresol  (cytosol)
   Genes: Aliivibrio_sp._A21_bc65__testmultiplegenomes.RAST.CDS.2213
Subsystem: thiazole biosynthesis I (facultative anaerobic bacteria)

1. R_rxn43581, EC 1.17.7.3
   H2O + 1-hydroxy-2-methyl-2-(E)-butenyl 4-diphosphate + Oxidized-flavodoxins ⇌ 2 H+ + 2-C-methyl-D-erythritol 2,4-cyclodiphosphate + Reduced-flavodoxins  (cytosol)
   Genes: Aliivibrio_sp._A21_bc65__testmultiplegenomes.RAST.CDS.1540
Subsystem: methylerythritol phosphate pathway I

1. R_rxn46184, EC 1.2.7.12
   H2O + 2 Oxidized ferredoxin + Formyl-methanofurans ⇌ H+ + CO2 + 2 Reduced ferredoxin + Methanofurans  (cytosol)
   Genes: Aliivibrio_sp._A21_bc65__testmultiplegenomes.RAST.CDS.2818 or Aliivibrio_sp._A21_bc65__testmultiplegenomes.RAST.CDS.435
Subsystem: methanogenesis from H2 and CO2

1. R_rxn46694, EC 2.5.1.129
   Reduced FMN + DMAP ⇌ Phosphate + 3,3,4,5-tetramethyl-7-[(2S,3S,4R)-2,3,4-trihydroxy-5-(phosphonatooxy)pentyl]-2,3-dihydro-1H,7H-naphtho[1,8-fg]pteridine-9,11(8H,10H)-dione  (cytosol)
   Genes: Aliivibrio_sp._A21_bc65__testmultiplegenomes.RAST.CDS.1931
Subsystem: prenylated FMNH2 biosynthesis